One subsystem of Path2Models BMID000000140933, a genome-scale metabolic model of Mycobacterium tuberculosis (strain F11): 23 reactions and 28 genes.
The model assigns no subsystems; reactions are grouped by the KEGG pathway of their KEGG reaction, so a group may be only a fragment of its pathway. Arrows are two-way because the pipeline did not curate directions.

1. dihydrofolate:NAD+ oxidoreductase, EC 1.5.1.3
   H(+) + NADH(2-) + folate ⇌ dihydrofolate(2-) + NAD(+)  (intracellular)
   Genes: TBFG_12776

2. 5,6,7,8-tetrahydrofolate:NAD+ oxidoreductase, EC 1.5.1.3
   H(+) + NADH(2-) + dihydrofolate(2-) ⇌ (6S)-5,6,7,8-tetrahydrofolate + NAD(+)  (intracellular)
   Genes: TBFG_12776

3. 5,6,7,8-tetrahydrofolate:NAD+ oxidoreductase, EC 1.5.1.3
   2 H(+) + 2 NADH(2-) + folate ⇌ (6S)-5,6,7,8-tetrahydrofolate + 2 NAD(+)  (intracellular)
   Genes: TBFG_12776

4. 5,6,7,8-tetrahydrofolate:NADP+ oxidoreductase, EC 1.5.1.3
   H(+) + dihydrofolate(2-) + NADPH ⇌ NADP(+) + (6S)-5,6,7,8-tetrahydrofolate  (intracellular)
   Genes: TBFG_12776 or MetaCyc_GH7I_2805_MONOMER

5. dihydrofolate:NADP+ oxidoreductase, EC 1.5.1.3
   H(+) + NADPH + folate ⇌ dihydrofolate(2-) + NADP(+)  (intracellular)
   Genes: TBFG_12776

6. 7,8-dihydropteroate:L-glutamate ligase (ADP-forming), EC 6.3.2.12, 6.3.2.17
   H(+) + dihydrofolate(2-) + ADP + phosphate ⇌ ATP + L-glutamate + 7,8-dihydropteroate  (intracellular)
   Genes: TBFG_12473

7. 2-amino-4-hydroxy-6-hydroxymethyl-7,8-dihydropteridine-diphosphate:4-aminobenzoate 2-amino-4-hydroxydihydropteridine-6-methenyltransferase, EC 2.5.1.15
   2-Amino-4-hydroxy-6-hydroxymethyl-7,8-dihydropteridine diphosphate + 4-aminobenzoate ⇌ diphosphate(3-) + 7,8-dihydropteroate  (intracellular)
   Genes: TBFG_11231 or TBFG_13640 or MetaCyc_GH7I_1248_MONOMER or MetaCyc_GH7I_3672_MONOMER

8. 2-amino-4-hydroxy-6-hydroxymethyl-7,8-dihydropteridine:4-aminobenzoate 2-amino-4-hydroxydihydropteridine-6-methenyltransferase, EC 2.5.1.15
   H2O + 7,8-dihydropteroate ⇌ 4-aminobenzoate + 2-amino-6-(hydroxymethyl)-7,8-dihydropteridin-4-ol  (intracellular)
   Genes: TBFG_11231 or TBFG_13640

9. ATP:2-amino-4-hydroxy-6-hydroxymethyl-7,8-dihydropteridine 6'-pyrophosphotransferase, EC 2.7.6.3
   H(+) + 2-Amino-4-hydroxy-6-hydroxymethyl-7,8-dihydropteridine diphosphate + AMP ⇌ ATP + 2-amino-6-(hydroxymethyl)-7,8-dihydropteridin-4-ol  (intracellular)
   Genes: TBFG_13638 or MetaCyc_GH7I_3670_MONOMER

10. 2-amino-4-hydroxy-6-(D-erythro-1,2,3-trihydroxypropyl)-7,8-dihydropteridine glycolaldehyde-lyase, EC 4.1.2.25
   7,8-dihydroneopterin ⇌ glycolaldehyde + 2-amino-6-(hydroxymethyl)-7,8-dihydropteridin-4-ol  (intracellular)
   Genes: TBFG_13639 or MetaCyc_GH7I_3671_MONOMER

11. 4-amino-4-deoxychorismate pyruvate-lyase, EC 4.1.3.38
   H(+) + pyruvate + 4-aminobenzoate ⇌ 4-amino-4-deoxychorismate(1-)  (intracellular)
   Genes: TBFG_10827 or MetaCyc_GH7I_836_MONOMER

12. chorismate:L-glutamine aminotransferase, EC 2.6.1.85
   chorismate(2-) + L-glutamine zwitterion ⇌ 4-amino-4-deoxychorismate(1-) + L-glutamate  (intracellular)
   Genes: TBFG_10013 or TBFG_11024 or MetaCyc_GH7I_2648_MONOMER or MetaCyc_GH7I_15_MONOMER or MetaCyc_GH7I_1039_MONOMER

13. Tetrahydrofolyl-[Glu](n):L-glutamate gamma-ligase (ADP-forming), EC 6.3.2.17
   Tetrahydrofolyl-[Glu](n) + ATP + L-glutamate ⇌ Tetrahydrofolyl-[Glu](n) + ADP + phosphate  (intracellular)
   Genes: TBFG_12473

14. Tetrahydrofolate:L-glutamate gamma-ligase (ADP-forming), EC 6.3.2.17
   ATP + (6S)-5,6,7,8-tetrahydrofolate + L-glutamate ⇌ a tetrahydrofolate-glutamate + ADP + phosphate  (intracellular)
   Genes: TBFG_12473

15. GTP 8,9-lyase (cyclic pyranopterin monophosphate-forming), EC 4.1.99.18
   H2O + GTP ⇌ diphosphate(3-) + cyclic pyranopterin monophosphate hydrate  (intracellular)
   Genes: TBFG_10881 or TBFG_10886 or TBFG_13126 or TBFG_13128 or TBFG_13355

16. R09395
   cyclic pyranopterin monophosphate hydrate + 2 a sulfur acceptor ⇌ Molybdopterin  (intracellular)
   Genes: TBFG_10883 or TBFG_13129 or TBFG_13139 or TBFG_13354

17. R04638, EC 3.6.1.-, 3.6.1.n4
   H2O + 7,8-dihydroneopterin 3'-triphosphate(4-) ⇌ H(+) + diphosphate(3-) + 7,8-dihydroneopterin 3'-phosphate(2-)  (intracellular)

18. R04621, EC 3.6.1.-
   phosphate + 7,8-dihydroneopterin ⇌ 7,8-dihydroneopterin 3'-phosphate(2-) + H2O  (intracellular)

19. 5,6,7,8-tetrahydrofolate:NADP+ oxidoreductase, EC 1.5.1.3
   2 H(+) + 2 NADPH + folate ⇌ 2 NADP(+) + (6S)-5,6,7,8-tetrahydrofolate  (intracellular)
   Genes: TBFG_12776

20. 2-Amino-4-hydroxy-6-(erythro-1,2,3-trihydroxypropyl) dihydropteridine triphosphate hydrolase, EC 3.5.4.16
   H(+) + H2O + 7,8-dihydroneopterin 3'-triphosphate(4-) ⇌ 2,5-Diamino-6-(5'-triphosphoryl-3',4'-trihydroxy-2'-oxopentyl)- amino-4-oxopyrimidine  (intracellular)
   Genes: TBFG_13641

21. 2,5-Diaminopyrimidine nucleoside triphosphate mutase, EC 3.5.4.16
   H(+) + triaminopyrimidine triphosphate ⇌ 2,5-Diamino-6-(5'-triphosphoryl-3',4'-trihydroxy-2'-oxopentyl)- amino-4-oxopyrimidine  (intracellular)
   Genes: TBFG_13641

22. GTP 8,9-hydrolase, EC 3.5.4.16
   H(+) + H2O + GTP ⇌ Formamidopyrimidine nucleoside triphosphate  (intracellular)
   Genes: TBFG_13641

23. formamidopyrimidine nucleoside triphosphate amidohydrolase, EC 3.5.4.16
   H2O + Formamidopyrimidine nucleoside triphosphate ⇌ 2 H(+) + formate + triaminopyrimidine triphosphate  (intracellular)
   Genes: TBFG_13641

Subsystem: Folate biosynthesis